Glyoxylate and dicarboxylate metabolism in Corynebacterium maris DSM 45190
Subsystem of KBase model GCF_000442645.1, a genome-scale metabolic model of Corynebacterium maris DSM 45190. It holds 6 reactions and 15 genes.
The model file names no subsystems; reactions are grouped by the subsystem or pathway that their identifiers have in BiGG, VMH, KEGG or MetaCyc, so a group may be only a fragment of its pathway.

1. isocitrate glyoxylate-lyase (succinate-forming), EC 4.1.3.1
   Isocitrate <-> Succinate + Glyoxalate  (cytosol)
   Genes: B841_RS03220

2. aldehyde dehydrogenase (glyoxylate, NAD)
   H2O + NAD + Glyoxalate <-> NADH + 2 H+ + Oxalate  (cytosol)
   Genes: B841_RS12790 and B841_RS06345 and B841_RS09575 and B841_RS00415

3. hydrogen-peroxide:hydrogen-peroxide oxidoreductase, EC 1.11.1.21, 1.11.1.6
   2 H2O2 -> 2 H2O + O2  (cytosol)
   Genes: B841_RS01350 and B841_RS01505

4. 10-Formyltetrahydrofolate amidohydrolase, EC 3.5.1.10
   H2O + 10-Formyltetrahydrofolate -> Formate + H+ + Tetrahydrofolate  (cytosol)
   Genes: B841_RS01785

5. Formate:NAD+ oxidoreductase, EC 1.17.1.9, 1.2.1.2
   NAD + Formate -> NADH + CO2  (cytosol)
   Genes: (B841_RS05060 and B841_RS05065 and B841_RS05100) or (B841_RS05070 and B841_RS05110) or B841_RS02645

6. 2-Phosphoglycolate phosphohydrolase, EC 3.1.3.18
   H2O + 2-Phosphoglycolate -> Phosphate + Glycolate  (cytosol)
   Genes: B841_RS09245

Genes: B841_RS03220, B841_RS12790, B841_RS06345, B841_RS09575, B841_RS00415, B841_RS01350, B841_RS01505, B841_RS01785, B841_RS05060, B841_RS05065, B841_RS05100, B841_RS05070, B841_RS05110, B841_RS02645, B841_RS09245